Valine degradation in Pseudomonas fluorescens
Subsystem of Pseudomonas_fluorescens_PfO-1_SEED_model (yw595/SEED), a genome-scale metabolic model of Pseudomonas fluorescens. It holds 9 reactions and 18 genes.

1. 2-Methylpropanoyl-CoA:oxygen 2,3-oxidoreductase (rxn01923), EC 1.3.99.2
   O2 + 2 Isobutyryl-CoA → 2 H2O + 2 Methacrylyl-CoA  (cytosol)
   Genes: peg.2610 and peg.2612

2. (S)-3-Hydroxyisobutyryl-CoA hydro-lyase (rxn02949), EC 4.2.1.17
   H2O + Methacrylyl-CoA ⇌ (S)-3-Hydroxyisobutyryl-CoA  (cytosol)
   Genes: (peg.2611) or (peg.3685) or (peg.3705) or (peg.470) or (peg.5381) or (peg.689)

3. (S)-3-Hydroxyisobutyryl-CoA hydrolase (rxn03433), EC 3.1.2.4
   H2O + (S)-3-Hydroxyisobutyryl-CoA → CoA + H+ + 3-Hydroxyisobutyrate  (cytosol)
   Genes: peg.2609

4. 3-Hydroxy-2-methylpropanoate:NAD+ oxidoreductase (rxn01480), EC 1.1.1.31
   NAD + 3-Hydroxyisobutyrate ⇌ NADH + H+ + 3-Oxo-2-methylpropanoate  (cytosol)
   Genes: (peg.1841) or (peg.3685) or (peg.3705) or (peg.378) or (peg.4642) or (peg.470)

5. 2-Methyl-3-oxopropanoate:NAD+ oxidoreductase (CoA-propanoylating) (rxn00671), EC 1.2.1.27
   NAD + CoA + 3-Oxo-2-methylpropanoate ⇌ NADH + CO2 + Propionyl-CoA  (cytosol)
   Genes: (peg.368) or (peg.377)

6. 2-Methylpropanoyl-CoA:(acceptor) 2,3-oxidoreductase (rxn01924), EC 1.3.99.3
   FAD + Isobutyryl-CoA ⇌ FADH2 + Methacrylyl-CoA  (cytosol)
   Genes: peg.2614

7. 2-methylpropanoyl-CoA:enzyme N6-(dihydrolipoyl)lysine (rxn01925), EC 2.3.1.168
   Dihydrolipoamide + Isobutyryl-CoA ⇌ CoA + S-(2-Methylpropionyl)-dihydrolipoamide  (cytosol)
   Genes: peg.3658

8. rxn07431, EC 1.2.4.4
   Lipoamide + 2-Methyl-1-hydroxypropyl-TPP ⇌ TPP + S-(2-Methylpropionyl)-dihydrolipoamide  (cytosol)
   Genes: peg.3656 and peg.3657

9. rxn07430, EC 1.2.4.4
   TPP + H+ + 3-Methyl-2-oxobutanoate → CO2 + 2-Methyl-1-hydroxypropyl-TPP  (cytosol)
   Genes: peg.3656 and peg.3657

Genes: peg.2610, peg.2612, peg.2611, peg.3685, peg.3705, peg.470, peg.5381, peg.689, peg.368, peg.377, peg.3656, peg.3657, peg.2609, peg.1841, peg.378, peg.4642, peg.2614, peg.3658